One subsystem of Path2Models BMID000000140921, a genome-scale metabolic model of Pediococcus claussenii (strain ATCC BAA-344 / DSM 14800 / JCM 18046 / KCTC 3811 / P06): 12 reactions and 13 genes.
The model assigns no subsystems; reactions are grouped by the KEGG pathway of their KEGG reaction, so a group may be only a fragment of its pathway. Arrows are two-way because the pipeline did not curate directions.

1. ATP:L-aspartate 4-phosphotransferase, EC 2.7.2.4
   ATP + L-aspartate(1-) <=> 4-phosphonato-L-aspartic acid(2-) + ADP  (intracellular)
   Genes: PECL_153

2. L-Aspartate-4-semialdehyde:NADP+ oxidoreductase (phosphorylating), EC 1.2.1.11
   H(+) + 4-phosphonato-L-aspartic acid(2-) + NADPH <=> L-aspartate 4-semialdehyde + NADP(+) + phosphate  (intracellular)
   Genes: PECL_145

3. L-aspartate-4-semialdehyde hydro-lyase [adding pyruvate and cyclizing; (2S,4S)-4-hydroxy-2,3,4,5-tetrahydrodipicolinate-forming], EC 4.3.3.-, 4.3.3.7
   pyruvate + L-aspartate 4-semialdehyde <=> H(+) + H2O + (4S)-4-hydroxy-2,3,4,5-tetrahydro-(2S)-dipicolinate  (intracellular)
   Genes: PECL_148 or PECL_180

4. 2,3,4,5-Tetrahydrodipicolinate:NADP+ oxidoreductase, EC 1.3.1.26
   H(+) + NADPH + (S)-2,3-dihydrodipicolinate <=> (S)-2,3,4,5-tetrahydrodipicolinate(2-) + NADP(+)  (intracellular)
   Genes: PECL_147

5. 2,3,4,5-Tetrahydrodipicolinate:NAD+ oxidoreductase, EC 1.3.1.26
   H(+) + NADH(2-) + (S)-2,3-dihydrodipicolinate <=> (S)-2,3,4,5-tetrahydrodipicolinate(2-) + NAD(+)  (intracellular)
   Genes: PECL_147

6. Acetyl-CoA:L-2,3,4,5-tetrahydrodipicolinate N2-acetyltransferase, EC 2.3.1.89
   H2O + acetyl-CoA(4-) + (S)-2,3,4,5-tetrahydrodipicolinate(2-) <=> CoA + (S)-2-acetamido-6-oxopimelate(2-)  (intracellular)
   Genes: PECL_150

7. R04467, EC 2.6.1.-
   (S)-2-acetamido-6-oxopimelate(2-) + L-glutamate <=> N-acetyl-LL-2,6-diaminopimelate(1-) + 2-oxoglutarate  (intracellular)
   Genes: PECL_146

8. N6-Acetyl-LL-2,6-diaminoheptanedioate amidohydrolase, EC 3.5.1.47
   acetate + (2S,6S)-2,6-diaminopimelic acid dizwitterion <=> N-acetyl-LL-2,6-diaminopimelate(1-) + H2O  (intracellular)
   Genes: PECL_149

9. UDP-N-acetylmuramoyl-L-alanyl-D-glutamyl-meso-2,6-diaminoheptanedioate:D-alanyl-D-alanine ligase(ADP-forming), EC 6.3.2.10, 6.3.2.15
   H(+) + UDP-N-acetylmuramoyl-L-alanyl-D-glutamyl-6-carboxy-L-lysyl-D-alanyl-D-alanine + ADP + phosphate <=> UDP-N-acetylmuramoyl-L-alanyl-D-gamma-glutamyl-meso-2,6-diaminoheptanedioate(4-) + ATP + D-alanyl-D-alanine  (intracellular)
   Genes: PECL_226

10. UDP-N-acetylmuramoyl-L-alanyl-D-glutamate:(L)-meso-2,6-diaminoheptanedioate gamma-ligase (ADP-forming), EC 6.3.2.13
   H(+) + UDP-N-acetylmuramoyl-L-alanyl-D-gamma-glutamyl-meso-2,6-diaminoheptanedioate(4-) + ADP + phosphate <=> ATP + meso-2,6-diaminopimelic acid dizwitterion + UDP-N-acetylmuramoyl-L-alanyl-D-glutamate(4-)  (intracellular)
   Genes: PECL_1168 or PECL_654

11. LL-2,6-Diaminoheptanedioate 2-epimerase, EC 5.1.1.7
   (2S,6S)-2,6-diaminopimelic acid dizwitterion <=> meso-2,6-diaminopimelic acid dizwitterion  (intracellular)
   Genes: PECL_154

12. meso-2,6-diaminoheptanedioate carboxy-lyase (L-lysine-forming), EC 4.1.1.20
   H(+) + meso-2,6-diaminopimelic acid dizwitterion <=> CO(2) + L-lysinium(1+)  (intracellular)
   Genes: PECL_151

Genes: PECL_153, PECL_145, PECL_226, PECL_148, PECL_180, PECL_147, PECL_150, PECL_146, PECL_149, PECL_154, PECL_151, PECL_1168, PECL_654

Subsystem: Lysine biosynthesis